Shewanella_woodyi_ATCC_51908_SEED_model (yw595/SEED): Reactions with no subsystem (part 2 of 4)
Organism: Shewanella woodyi ATCC 51908
615 reactions and 306 genes.

reaction | equation | compartment | EC | gene rule | PMID
phosphatidylglycerol phosphate phosphatase (n-C16:0) | H2O + Phosphatidylglycerophosphate dihexadecanoyl -> Phosphate + H+ + Phosphatidylglycerol dihexadecanoyl | cytosol | 3.1.3.27 | peg.1439 | -
glycerol-3-phosphate acyltransferase (C14:1) | Glycerol-3-phosphate + Tetradecenoyl-ACP -> ACP + 1-tetradec-7-enoyl-sn-glycerol 3-phosphate | cytosol | 2.3.1.15 | (peg.1201 and peg.2104) or (peg.187) | -
Phospholipase A2 (phosphatidate, n-C14:1) (periplasm) | H2O + 1,2-ditetradec-7-enoyl-sn-glycerol 3-phosphate <-> H+ + tetradecenoate + 1-tetradec-7-enoyl-sn-glycerol 3-phosphate | cytosol | 3.1.1.4 | peg.812 | -
Phospholipase A1 (phosphatidate, n-C14:1) (periplasm) | H2O + 1,2-ditetradec-7-enoyl-sn-glycerol 3-phosphate <-> H+ + tetradecenoate + 2-tetradec-7-enoyl-sn-glycerol 3-phosphate | cytosol | 3.1.1.32 | peg.812 | -
Phospholipase A1 (phosphatidylethanolamine, n-C14:1) (periplasm) | H2O + phosphatidylethanolamine ditetradec-7-enoyl <-> H+ + tetradecenoate + 2-Acyl-sn-glycero-3-phosphoethanolamine tetradec-7-enoyl | cytosol | 3.1.1.32 | peg.812 | -
Lysophospholipase L2 (2-acylglycerophosphoglycerol, n-C14:1) | H2O + 2-Acyl-sn-glycero-3-phosphoglycerol tetradec-7-enoyl <-> H+ + Glycerophosphoglycerol + tetradecenoate | cytosol | 3.1.1.5 | peg.49 | -
Lysophospholipase L2 (2-acylglycerophosphoglycerol, n-C16:1) | H2O + 2-Acyl-sn-glycero-3-phosphoglycerol hexadec-9-enoyl <-> H+ + Glycerophosphoglycerol + hexadecenoate | cytosol | 3.1.1.5 | peg.49 | -
Lysophospholipase L1 (2-acylglycerophosphoglycerol, n-C14:1) (periplasm) | H2O + 1-Acyl-sn-glycero-3-phosphoglycerol tetradec-7-enoyl <-> H+ + Glycerophosphoglycerol + tetradecenoate | cytosol | 3.1.1.5 | peg.49 | -
Lysophospholipase L1 (2-acylglycerophosphoglycerol, n-C18:0) (periplasm) | H2O + 1-Acyl-sn-glycero-3-phosphoglycerol octadecanoyl <-> H+ + ocdca + Glycerophosphoglycerol | cytosol | 3.1.1.5 | peg.49 | -
Lysophospholipase L2 (2-acylglycerophosphoethanolamine, n-C18:0) | H2O + 2-Acyl-sn-glycero-3-phosphoethanolamine (n-C18:0) <-> H+ + Glycerophosphoethanolamine + ocdca | cytosol | 3.1.1.5 | peg.49 | -
Lysophospholipase L1 (2-acylglycerophosphoethanolamine, n-C14:0) (periplasm) | H2O + 1-Acyl-sn-glycero-3-phosphoethanolamine tetradecanoyl <-> H+ + Glycerophosphoethanolamine + Myristic acid | cytosol | 3.1.1.5 | peg.49 | -
Lysophospholipase L2 (2-acylglycerophosphoethanolamine, n-C14:0) | H2O + 2-Acyl-sn-glycero-3-phosphoethanolamine tetradecanoyl <-> H+ + Glycerophosphoethanolamine + Myristic acid | cytosol | 3.1.1.5 | peg.49 | -
Lysophospholipase L2 (2-acylglycerophosphoethanolamine, n-C12:0) | H2O + 2-Acyl-sn-glycero-3-phosphoethanolamine dodecanoyl <-> H+ + Glycerophosphoethanolamine + ddca | cytosol | 3.1.1.5 | peg.49 | -
Phospholipase A2 (phosphatidylglycerol, n-C12:0) (periplasm) | H2O + Phosphatidylglycerol didodecanoyl <-> H+ + ddca + 1-Acyl-sn-glycero-3-phosphoglycerol dodecanoyl | cytosol | 3.1.1.4 | peg.812 | -
Phospholipase A2 (phosphatidate, n-C12:0) (periplasm) | H2O + 1,2-didodecanoyl-sn-glycerol 3-phosphate <-> H+ + ddca + 1-dodecanoyl-sn-glycerol 3-phosphate | cytosol | 3.1.1.4 | peg.812 | -
1-tetradecanoyl-sn-glycerol 3-phosphate O-acyltransferase (n-C12:0) | Dodecanoyl-ACP + 1-dodecanoyl-sn-glycerol 3-phosphate -> ACP + 1,2-didodecanoyl-sn-glycerol 3-phosphate | cytosol | 2.3.1.51 | peg.4436 | -
diacylglycerol kinase (n-C12:0) | ATP + 1,2-Diacyl-sn-glycerol didodecanoyl <-> ADP + 1,2-didodecanoyl-sn-glycerol 3-phosphate | cytosol | 2.7.1.107 | peg.2055 | -
CDP-diacylglycerol synthetase (n-C12:0) | CTP + 1,2-didodecanoyl-sn-glycerol 3-phosphate <-> PPi + CDP-1,2-didodecanoylglycerol | cytosol | 2.7.7.41 | peg.3364 | -
Phosphatidylserine syntase (n-C12:0) | L-Serine + CDP-1,2-didodecanoylglycerol -> CMP + H+ + phosphatidylserine didodecanoyl | cytosol | 2.7.8.8 | (peg.2402) or (peg.3821) | -
Phosphatidylserine decarboxylase (n-C12:0) | 2 H+ + phosphatidylserine didodecanoyl <-> CO2 + phosphatidylethanolamine didodecanoyl | cytosol | 4.1.1.65 | peg.4289 | -
Phospholipase A1 (phosphatidate, n-C14:0) (periplasm) | H2O + 1,2-ditetradecanoyl-sn-glycerol 3-phosphate <-> H+ + Myristic acid + 2-tetradecanoyl-sn-glycerol 3-phosphate | cytosol | 3.1.1.32 | peg.812 | -
Phospholipase A1 (phosphatidylethanolamine, n-C14:0) (periplasm) | H2O + phosphatidylethanolamine ditetradecanoyl <-> H+ + Myristic acid + 2-Acyl-sn-glycero-3-phosphoethanolamine tetradecanoyl | cytosol | 3.1.1.32 | peg.812 | -
Phospholipase A1 (phosphatidylglycerol, n-C14:0) (periplasm) | H2O + Phosphatidylglycerol ditetradecanoyl <-> H+ + Myristic acid + 2-Acyl-sn-glycero-3-phosphoglycerol tetradecanoyl | cytosol | 3.1.1.32 | peg.812 | -
Lysophospholipase L1 (2-acylglycerophosphotidate, n-C14:0) (periplasm) | H2O + 1-tetradecanoyl-sn-glycerol 3-phosphate <-> H+ + Glycerol-3-phosphate + Myristic acid | cytosol | 3.1.1.5 | peg.49 | -
glycerol-3-phosphate acyltransferase (C12:0) | Glycerol-3-phosphate + Dodecanoyl-ACP -> ACP + 1-dodecanoyl-sn-glycerol 3-phosphate | cytosol | 2.3.1.15 | (peg.1201 and peg.2104) or (peg.187) | -
Phosphatidylglycerol synthase (n-C16:1) | Glycerol-3-phosphate + CDP-1,2-dihexadec-9-enoylglycerol <-> CMP + Phosphatidylglycerophosphate dihexadec-9-enoyl | cytosol | 2.7.8.5 | peg.2220 | -
phosphatidylglycerol phosphate phosphatase (n-C16:1) | H2O + Phosphatidylglycerophosphate dihexadec-9-enoyl -> Phosphate + H+ + Phosphatidylglycerol dihexadec-9-enoyl | cytosol | 3.1.3.27 | peg.1439 | -
Phospholipase A1 (phosphatidylglycerol, n-C16:1) (periplasm) | H2O + Phosphatidylglycerol dihexadec-9-enoyl <-> H+ + hexadecenoate + 2-Acyl-sn-glycero-3-phosphoglycerol hexadec-9-enoyl | cytosol | 3.1.1.32 | peg.812 | -
Phospholipase A1 (phosphatidylethanolamine, n-C16:1) (periplasm) | H2O + phosphatidylethanolamine dihexadec-9enoyl <-> H+ + hexadecenoate + 2-Acyl-sn-glycero-3-phosphoethanolamine hexadec-9-enoyl | cytosol | 3.1.1.32 | peg.812 | -
Phospholipase A1 (phosphatidate, n-C16:1) (periplasm) | H2O + 1,2-dihexadec-9-enoyl-sn-glycerol 3-phosphate <-> H+ + hexadecenoate + 2-hexadec-9-enoyl-sn-glycerol 3-phosphate | cytosol | 3.1.1.32 | peg.812 | -
Lysophospholipase L2 (2-acylglycerophosphotidate, n-C16:1) | H2O + 2-hexadec-9-enoyl-sn-glycerol 3-phosphate <-> H+ + Glycerol-3-phosphate + hexadecenoate | cytosol | 3.1.1.5 | peg.49 | -
Lysophospholipase L2 (2-acylglycerophosphotidate, n-C14:1) | H2O + 2-tetradec-7-enoyl-sn-glycerol 3-phosphate <-> H+ + Glycerol-3-phosphate + tetradecenoate | cytosol | 3.1.1.5 | peg.49 | -
glycerol-3-phosphate acyltransferase (C18:0) | Glycerol-3-phosphate + Octadecanoyl-ACP -> ACP + 1-octadecanoyl-sn-glycerol 3-phosphate | cytosol | 2.3.1.15 | (peg.1201 and peg.2104) or (peg.187) | -
1-octadecanoyl-sn-glycerol 3-phosphate O-acyltransferase (n-C18:0) | Octadecanoyl-ACP + 1-octadecanoyl-sn-glycerol 3-phosphate -> ACP + 1,2-dioctadecanoyl-sn-glycerol 3-phosphate | cytosol | 2.3.1.51 | peg.4436 | -
diacylglycerol kinase (n-C18:0) | ATP + 1,2-Diacyl-sn-glycerol dioctadecanoyl <-> ADP + 1,2-dioctadecanoyl-sn-glycerol 3-phosphate | cytosol | 2.7.1.107 | peg.2055 | -
glycerol-3-phosphate dehydrogenase (demethylmenaquinone-8) | Glycerol-3-phosphate + 2-Demethylmenaquinone 8 -> Glycerone-phosphate + 2-Demethylmenaquinol 8 | cytosol | 1.1.5.3, 1.1.99.5 | (peg.4464) or (peg.968) | -
fumarate reductase | Fumarate + 2-Demethylmenaquinol 8 <-> Succinate + 2-Demethylmenaquinone 8 | cytosol | 1.3.99.1 | (peg.1892 and peg.1893 and peg.1894 and peg.1895) or (peg.1892 and peg.1893 and peg.1894 and peg.1895 and peg.3879) or (peg.1892 and peg.1893 and peg.1894 and peg.1895 and peg.4019) or (peg.529 and peg.530) | -
fumarate reductase | Fumarate + Menaquinol 8 <-> Succinate + Menaquinone 8 | cytosol | 1.3.99.1 | (peg.1892 and peg.1893 and peg.1894 and peg.1895) or (peg.1892 and peg.1893 and peg.1894 and peg.1895 and peg.3879) or (peg.1892 and peg.1893 and peg.1894 and peg.1895 and peg.4019) or (peg.529 and peg.530) | -
succinate transporter in/out via proton symport | Succinate [extracellular] + H+ [extracellular] <-> Succinate [cytosol] + H+ [cytosol] | several | 2.A.56.-.- | peg.1785 | -
succinate dehydrogenase (irreversible) | Succinate + Ubiquinone-8 <-> Fumarate + Ubiquinol-8 | cytosol | 1.3.99.1 | (peg.1892 and peg.1893 and peg.1894 and peg.1895) or (peg.1892 and peg.1893 and peg.1894 and peg.1895 and peg.3879) or (peg.1892 and peg.1893 and peg.1894 and peg.1895 and peg.4019) or (peg.529 and peg.530) | -
fumarate transport in/out via proton symport | H+ [extracellular] + Fumarate [extracellular] <-> H+ [cytosol] + Fumarate [cytosol] | several | 2.A.56.-.- | peg.1785 | -
protoporphyrinogen oxidase (anaerobic) | 3 Fumarate + ProtoporphyrinogenIX <-> 3 Succinate + Protoporphyrin | cytosol | 1.3.3.4 | (peg.25 and peg.27) or (peg.819) | -
Trimethylamine N-oxide reductase (menaquinol 8) | H+ [extracellular] + (CH3)3NO [extracellular] + Menaquinol 8 [cytosol] <-> H2O [extracellular] + (CH3)3N [extracellular] + Menaquinone 8 [cytosol] | several | - | peg.3623 | -
Trimethylamine N-oxide reductase (demethylmenaquinol 8) | H+ [extracellular] + (CH3)3NO [extracellular] + 2-Demethylmenaquinol 8 [cytosol] <-> H2O [extracellular] + (CH3)3N [extracellular] + 2-Demethylmenaquinone 8 [cytosol] | several | - | peg.3623 | -
NADH dehydrogenase (demethylmenaquinone-8 & 0 protons) | NADH + H+ + 2-Demethylmenaquinone 8 -> NAD + 2-Demethylmenaquinol 8 | cytosol | 1.6.5.2, 1.6.5.3 | (peg.2165) or (peg.380) | -
S-adenosylmethione:2-demethylmenaquinone methyltransferase | S-Adenosyl-L-methionine + 2-Demethylmenaquinone 8 -> S-Adenosyl-homocysteine + H+ + Menaquinone 8 | cytosol | - | peg.547 | -
Methyltransferase | S-Adenosyl-homocysteine + H+ + 5-Methyltetrahydropteroyltri-L-glutamate <-> S-Adenosyl-L-methionine + Tetrahydropteroyltri-L-glutamate | cytosol | 2.1.1.- | peg.4570 | -
Biotin synthase | S-Adenosyl-L-methionine + S + Dethiobiotin -> L-Methionine + H+ + BIOT + 5'-Deoxyadenosine | cytosol | 2.8.1.6 | peg.1928 | -
aminopeptidase | H2O + H+ + met-L-ala-L <-> L-Alanine + L-Methionine | cytosol | - | (peg.1114) or (peg.2202) or (peg.2455) or (peg.2758) or (peg.3074) or (peg.3275) or (peg.3370) or (peg.3701) or (peg.3902) or (peg.996) | -
aminopeptidase | H2O + ala-L-Thr-L <-> L-Alanine + L-Threonine | cytosol | - | (peg.1114) or (peg.2202) or (peg.2455) or (peg.2758) or (peg.3074) or (peg.3275) or (peg.3370) or (peg.3701) or (peg.3902) or (peg.996) | -
aminopeptidase | H2O + Ala-His <-> L-Alanine + L-Histidine | cytosol | 3.4.13.18 | (peg.1114) or (peg.2202) or (peg.2455) or (peg.2758) or (peg.3074) or (peg.3275) or (peg.3370) or (peg.3701) or (peg.3902) or (peg.996) | -
aminopeptidase | H2O + Ala-Gln <-> L-Alanine + L-Glutamine | cytosol | 3.4.13.18 | (peg.1114) or (peg.2202) or (peg.2455) or (peg.2758) or (peg.3074) or (peg.3275) or (peg.3370) or (peg.3701) or (peg.3902) or (peg.996) | -
aminopeptidase | H2O + ala-L-glu-L <-> L-Glutamate + L-Alanine | cytosol | - | (peg.1114) or (peg.2202) or (peg.2455) or (peg.2758) or (peg.3074) or (peg.3275) or (peg.3370) or (peg.3701) or (peg.3902) or (peg.996) | -
GLUt4i | L-Glutamate [extracellular] + Na+_Na [extracellular] <-> L-Glutamate [cytosol] + Na+_Na [cytosol] | several | - | peg.1505 and peg.4897 and peg.4898 | -
aminopeptidase | H2O + gly-glu-L <-> L-Glutamate + Glycine | cytosol | - | (peg.1114) or (peg.2202) or (peg.2455) or (peg.2758) or (peg.3074) or (peg.3275) or (peg.3370) or (peg.3701) or (peg.3902) or (peg.996) | -
4-Aminobutanoate:2-oxoglutarate aminotransferase | 2-Oxoglutarate + GABA <-> L-Glutamate + 4-Oxobutanoate | cytosol | 2.6.1.19 | peg.3970 | -
glutathione hydralase (periplasmic) | H2O + GSH <-> L-Glutamate + Cys-Gly | cytosol | 2.3.2.2 | (peg.1033) or (peg.1994) | -
(5-Glutamyl)-peptide:amino-acid 5-glutamyltransferase | L-Glutamate + L-3-Cyanoalanine <-> H2O + gamma-Glutamyl-beta-cyanoalanine | cytosol | 2.3.2.2 | (peg.1033) or (peg.1994) | -
L-Tyrosine:2-oxoglutarate aminotransferase | 2-Oxoglutarate + L-Tyrosine <-> L-Glutamate + p-hydroxyphenylpyruvate | cytosol | 2.6.1.1, 2.6.1.9 | (peg.2157) or (peg.4869) | -
L-Phenylalanine:2-oxoglutarate aminotransferase | 2-Oxoglutarate + L-Phenylalanine <-> L-Glutamate + Phenylpyruvate | cytosol | 2.6.1.1, 2.6.1.9 | (peg.2157) or (peg.4869) | -
(5-Glutamyl)-peptide:amino-acid 5-glutamyltransferase | L-Glutamate + H+ + L-3-Cyanoalanine -> H2O + CO2 + gamma-Glutamyl-3-aminopropiononitrile | cytosol | 2.3.2.2 | (peg.1033) or (peg.1994) | -
4-Hydroxy-L-glutamate:2-oxoglutarate aminotransferase | 2-Oxoglutarate + 4-Hydroxy-L-glutamate <-> L-Glutamate + 4-Hydroxy-2-oxoglutarate | cytosol | 2.6.1.23 | (peg.2381) or (peg.2483) | -
10-Formyltetrahydrofolate:L-glutamate ligase (ADP-forming) | ATP + L-Glutamate + 10-Formyltetrahydrofolate -> ADP + Phosphate + H+ + 10-Formyl-THF-L-glutamate | cytosol | 6.3.2.12 | peg.3060 | -
Acetyl-CoA:L-glutamate N-acetyltransferase | Acetyl-CoA + L-Glutamate -> CoA + H+ + N-Acetyl-L-glutamate | cytosol | 2.3.1.1 | GAPFILLING | -
membrane alanyl aminopeptidase | H2O + Cys-Gly <-> Glycine + L-Cysteine | cytosol | 3.4.11.2 | (peg.1114) or (peg.2202) or (peg.2455) or (peg.2758) or (peg.3074) or (peg.3275) or (peg.3370) or (peg.3701) or (peg.3902) or (peg.996) | -
Gly-Phe aminopeptidase | H2O + Gly-Phe <-> Glycine + L-Phenylalanine | cytosol | 3.4.11.2 | (peg.1114) or (peg.2202) or (peg.2455) or (peg.2758) or (peg.3074) or (peg.3275) or (peg.3370) or (peg.3701) or (peg.3902) or (peg.996) | -
aminopeptidase | H2O + gly-asp-L <-> Glycine + L-Aspartate | cytosol | 3.4.13.18 | (peg.1114) or (peg.2202) or (peg.2455) or (peg.2758) or (peg.3074) or (peg.3275) or (peg.3370) or (peg.3701) or (peg.3902) or (peg.996) | -
Gly-Cys aminopeptidase | H2O + Gly-Cys <-> Glycine + L-Cysteine | cytosol | 3.4.11.2 | (peg.1114) or (peg.2202) or (peg.2455) or (peg.2758) or (peg.3074) or (peg.3275) or (peg.3370) or (peg.3701) or (peg.3902) or (peg.996) | -
aminopeptidase | H2O + gly-asn-L <-> Glycine + L-Asparagine | cytosol | - | (peg.1114) or (peg.2202) or (peg.2455) or (peg.2758) or (peg.3074) or (peg.3275) or (peg.3370) or (peg.3701) or (peg.3902) or (peg.996) | -
Gly-Try aminopeptidase | H2O + Gly-Tyr <-> Glycine + L-Tyrosine | cytosol | 3.4.11.2 | (peg.1114) or (peg.2202) or (peg.2455) or (peg.2758) or (peg.3074) or (peg.3275) or (peg.3370) or (peg.3701) or (peg.3902) or (peg.996) | -
aldehyde dehydrogenase (aminoacetaldehyde, NAD) | H2O + NAD + Aminoacetaldehyde <-> NADH + Glycine + 2 H+ | cytosol | - | (peg.2169) or (peg.2323) or (peg.4167) | -
Gly-Leu aminopeptidase | H2O + Gly-Leu <-> Glycine + L-Leucine | cytosol | 3.4.11.2 | (peg.1114) or (peg.2202) or (peg.2455) or (peg.2758) or (peg.3074) or (peg.3275) or (peg.3370) or (peg.3701) or (peg.3902) or (peg.996) | -
aminopeptidase | H2O + Gly-Met <-> Glycine + L-Methionine | cytosol | 3.4.13.18 | (peg.1114) or (peg.2202) or (peg.2455) or (peg.2758) or (peg.3074) or (peg.3275) or (peg.3370) or (peg.3701) or (peg.3902) or (peg.996) | -
aminopeptidase | H2O + L-alanylglycine <-> Glycine + L-Alanine | cytosol | 3.4.13.18 | (peg.1114) or (peg.2202) or (peg.2455) or (peg.2758) or (peg.3074) or (peg.3275) or (peg.3370) or (peg.3701) or (peg.3902) or (peg.996) | -
aminopeptidase | H2O + Gly-Gln <-> Glycine + L-Glutamine | cytosol | 3.4.13.18 | (peg.1114) or (peg.2202) or (peg.2455) or (peg.2758) or (peg.3074) or (peg.3275) or (peg.3370) or (peg.3701) or (peg.3902) or (peg.996) | -
Carbon-dioxide:L-glutamine amido-ligase (ADP-forming, | H2O + 2 ATP + L-Glutamine + H2CO3 -> 2 ADP + Phosphate + L-Glutamate + H+ + Carbamoylphosphate | cytosol | 6.3.5.5 | peg.3674 and peg.3675 | -
Carbamoyl-phosphate:L-aspartate carbamoyltransferase | L-Aspartate + Carbamoylphosphate -> Phosphate + 2 H+ + N-Carbamoyl-L-aspartate | cytosol | 2.1.3.2 | peg.1214 | -
(S)-Dihydroorotate amidohydrolase | H2O + S-Dihydroorotate <-> H+ + N-Carbamoyl-L-aspartate | cytosol | 3.5.2.3 | peg.3863 | -
UDP-N-acetylmuramate:L-alanine ligase (ADP-forming) | ATP + L-Alanine + UDP-MurNAc -> ADP + Phosphate + H+ + UDP-N-acetylmuramoyl-L-alanine | cytosol | 6.3.2.8 | peg.4646 | -
UDP-N-acetylmuramoyl-L-alanine:D-glutamate ligase(ADP-forming) | ATP + D-Glutamate + UDP-N-acetylmuramoyl-L-alanine -> ADP + Phosphate + H+ + UDP-N-acetylmuramoyl-L-alanyl-D-glutamate | cytosol | 6.3.2.9 | peg.4649 | -
aminopeptidase | H2O + Ala-Leu <-> L-Alanine + L-Leucine | cytosol | 3.4.13.18 | (peg.1114) or (peg.2202) or (peg.2455) or (peg.2758) or (peg.3074) or (peg.3275) or (peg.3370) or (peg.3701) or (peg.3902) or (peg.996) | -
aminopeptidase | H2O + ala-L-asp-L <-> L-Alanine + L-Aspartate | cytosol | 3.4.13.18 | (peg.1114) or (peg.2202) or (peg.2455) or (peg.2758) or (peg.3074) or (peg.3275) or (peg.3370) or (peg.3701) or (peg.3902) or (peg.996) | -
L-Aspartic acid:oxygen oxidoreductase (deaminating) | H2O + O2 + L-Aspartate -> NH3 + H2O2 + Oxaloacetate | cytosol | 1.4.3.2 | peg.1280 | -
Branched chain amino acid:H+ symporter (Leucine) | H+ [extracellular] + L-Leucine [extracellular] <-> H+ [cytosol] + L-Leucine [cytosol] | several | - | peg.925 | -
L-methionine:oxidized-thioredoxin S-oxidoreductase | H2O + L-Methionine + trdox <-> L-Methionine S-oxide + trdrd | cytosol | 1.8.4.13 | peg.850 | -
Ribonucleotide reductase: GTP | GTP + trdrd -> H2O + dGTP + trdox | cytosol | 1.17.4.2 | peg.3127 | -
ATP:nucleoside-diphosphate phosphatransferase | ATP + dGDP <-> ADP + dGTP | cytosol | 2.7.4.6 | peg.1841 | -
2'-Deoxycytidine diphosphate:oxidized-thioredoxin 2'-oxidoreductase | CDP + trdrd -> H2O + dCDP + trdox | cytosol | 1.17.4.1 | peg.2374 and peg.2375 | -
Ribonucleotide reductase: ATP | ATP + trdrd -> H2O + dATP + trdox | cytosol | 1.17.4.2 | peg.3127 | -
guanylate kinase (GMP:dATP) | dATP + GMP <-> GDP + dADP | cytosol | 2.7.4.8 | (peg.4000) or (peg.4696) | -
ATP:nucleoside-diphosphate phosphatransferase | ATP + dADP <-> ADP + dATP | cytosol | 2.7.4.6 | peg.1841 | -
Ribonucleotide reductase: CTP | CTP + trdrd -> H2O + dCTP + trdox | cytosol | 1.17.4.2 | peg.3127 | -
Ribonucleotide reductase: GDP | GDP + trdrd -> H2O + dGDP + trdox | cytosol | 1.17.4.1 | peg.2374 and peg.2375 | -
Ribonucleotide reductase: ADP | ADP + trdrd -> H2O + dADP + trdox | cytosol | 1.17.4.1 | peg.2374 and peg.2375 | -
APSPTi | APS + trdrd -> AMP + Sulfite + trdox | cytosol | 1.8.4.10 | peg.804 | -
2'-Deoxyuridine 5'-diphosphate:oxidized-thioredoxin | UDP + trdrd -> H2O + dUDP + trdox | cytosol | 1.17.4.1 | peg.2374 and peg.2375 | -
ATP:dTMP phosphotransferase | ATP + dUMP <-> ADP + dUDP | cytosol | 2.7.4.4 | peg.3367 | -
Ribonucleotide reductase: UTP | UTP + trdrd -> H2O + dUTP + trdox | cytosol | 1.17.4.2 | peg.3127 | -
hydrogen peroxide reductase (thioredoxin) | H2O2 + trdrd -> 2 H2O + trdox | cytosol | 1.11.1.- | peg.533 | -
thiazole phosphate synthesis | ATP + L-Tyrosine + L-Cysteine + 1-deoxy-D-xylulose5-phosphate -> H2O + CO2 + PPi + AMP + L-Alanine + 4-Methyl-5--2-phosphoethyl-thiazole + 4-Hydroxy-benzylalcohol | cytosol | - | (peg.1834 and peg.2660 and peg.2661 and peg.2662 and peg.2663 and peg.3575) or (peg.2660 and peg.2661 and peg.2662 and peg.2663 and peg.3575 and peg.590) or (peg.2660 and peg.2661 and peg.2662 and peg.2663 and peg.3575 and peg.885) | -
transport of 4-hydroxybenzyl alcohol [extraorganism-cytosol](passive) | 4-Hydroxy-benzylalcohol [extracellular] <-> 4-Hydroxy-benzylalcohol [cytosol] | several | - | GAPFILLING | -
TYRt6 | H+ [extracellular] + L-Tyrosine [extracellular] <-> H+ [cytosol] + L-Tyrosine [cytosol] | several | 2.A.3.1.- | (peg.3985) or (peg.4545) | -
L-Cysteine L-homocysteine-lyase (deaminating) | H2O + L-Cysteine -> NH3 + Pyruvate + H2S | cytosol | 4.4.1.1 | peg.2188 | -
pyruvate oxidase | H2O + Pyruvate + Ubiquinone-8 -> CO2 + Acetate + Ubiquinol-8 | cytosol | 1.2.2.2, 1.2.5.1 | peg.2745 | -
Glucose-phosphotransferase (PTS) system | D-Glucose [extracellular] + Phosphoenolpyruvate [cytosol] <-> Pyruvate [cytosol] + D-glucose-6-phosphate [cytosol] | several | - | peg.2258 and peg.3375 | -
(S)-Lactate:NAD+ oxidoreductase | NAD + L-Lactate <-> NADH + Pyruvate + H+ | cytosol | 1.1.1.27 | GAPFILLING | -
alpha-D-Glucose 6-phosphate ketol-isomerase | D-glucose-6-phosphate <-> beta-D-Glucose 6-phosphate | cytosol | 5.1.3.15 | peg.1323 | -
alpha-D-Glucose 1-phosphate 1,6-phosphomutase | Glucose-1-phosphate <-> D-glucose-6-phosphate | cytosol | 5.4.2.5 | GAPFILLING | -
Pantothenate sodium symporter | PAN [extracellular] + Na+_Na [extracellular] <-> PAN [cytosol] + Na+_Na [cytosol] | several | - | peg.2952 | -
Proton sodium antiport | H+ [cytosol] + Na+_Na [extracellular] <-> H+ [extracellular] + Na+_Na [cytosol] | several | - | (peg.3322 and peg.3343) or (peg.3322 and peg.4599) or (peg.3322 and peg.719) | -
Na+:proline symport | L-Proline [extracellular] + Na+_Na [extracellular] <-> L-Proline [cytosol] + Na+_Na [cytosol] | several | - | peg.3114 | -
3-demethylubiquinone-9 3-o-methyltransferase | S-Adenosyl-L-methionine + 2-Octaprenyl-3-methyl-5-hydroxy-6-methoxy-1,4-benzoquinone <-> S-Adenosyl-homocysteine + Ubiquinone-8 | cytosol | 2.1.1.64 | (peg.1469) or (peg.2378) or (peg.5040) | -
NADH dehydrogenase (menaquinone-8 & 0 protons) | NADH + H+ + Menaquinone 8 -> NAD + Menaquinol 8 | cytosol | 1.6.5.3 | (peg.2165) or (peg.380) | -
cytochrome oxidase bd (menaquinol-8: 2 protons) | 0.5 O2 [cytosol] + 2 H+ [cytosol] + Menaquinol 8 [cytosol] -> H2O [cytosol] + 2 H+ [extracellular] + Menaquinone 8 [cytosol] | several | - | (peg.1619 and peg.1620) or (peg.1892) or (peg.4274 and peg.4275) or (peg.445 and peg.446 and peg.447 and peg.448) | -
Nitrate reductase (Menaquinol-8) | 2 H+ [cytosol] + Nitrate [cytosol] + Menaquinol 8 [cytosol] <-> H2O [cytosol] + 2 H+ [extracellular] + Nitrite [cytosol] + Menaquinone 8 [cytosol] | several | - | (peg.1922) or (peg.1938) or (peg.2705 and peg.2706 and peg.2707 and peg.2708) or (peg.2752) or (peg.4216) | -
Reduced azurin:oxygen oxidoreductase | H2O + NO + Oxidized azurin <-> 2 H+ + Nitrite + Reduced azurin | cytosol | 1.7.2.1 | peg.1473 | -
ammonium-hydroxide:NAD(P)+ oxidoreductase | 3 NADPH + 5 H+ + Nitrite -> 2 H2O + 3 NADP + NH3 | cytosol | 1.7.1.4 | peg.1938 and peg.1939 | -
ammonia:ferricytochrome-c oxidoreductase | 2 H2O + NH3 + 6 Cytochrome c3+ <-> 8 H+ + Nitrite + 6 Cytochrome c2+ | cytosol | 1.7.2.2 | peg.1006 | -
ammonium-hydroxide:NADP+ oxidoreductase | 3 NADH + 5 H+ + Nitrite -> 2 H2O + 3 NAD + NH3 | cytosol | 1.7.1.4 | peg.1922 and peg.1938 and peg.1939 | -
Nitrate reductase (Ubiquinol-8) | 2 H+ [cytosol] + Nitrate [cytosol] + Ubiquinol-8 [cytosol] <-> H2O [cytosol] + 2 H+ [extracellular] + Nitrite [cytosol] + Ubiquinone-8 [cytosol] | several | 1.7.99.4 | (peg.1922) or (peg.2705 and peg.2706 and peg.2707 and peg.2708) or (peg.2750 and peg.2751 and peg.2752) or (peg.4216 and peg.4217) or (peg.4875) | -
nitrite transport in via proton symport | H+ [extracellular] + Nitrite [extracellular] <-> H+ [cytosol] + Nitrite [cytosol] | several | - | (peg.1940) or (peg.2700) or (peg.2709) or (peg.2714) | -
cytochrome-c oxidase (H+/e- = 2) | 0.5 O2 [cytosol] + 6 H+ [cytosol] + 2 Cytochrome c2+ [cytosol] <-> H2O [cytosol] + 4 H+ [extracellular] + 2 Cytochrome c3+ [cytosol] | several | 1.9.3.1 | peg.180 and peg.182 and peg.183 | -
glycerol-3-phosphate dehydrogenase (menaquinone-8) | Glycerol-3-phosphate + Menaquinone 8 -> Glycerone-phosphate + Menaquinol 8 | cytosol | 1.1.99.5 | (peg.4464) or (peg.968) | -
dihydroorotic acid (menaquinone-8) | S-Dihydroorotate + Menaquinone 8 -> Orotate + Menaquinol 8 | cytosol | 1.3.3.1 | peg.2209 | -
Orotidine-5'-phosphate:pyrophosphate phosphoribosyltransferase | PRPP + Orotate -> PPi + Orotidylic acid | cytosol | 2.4.2.10 | peg.4682 | -
Orotidine-5'-phosphate carboxy-lyase | H+ + Orotidylic acid -> CO2 + UMP | cytosol | 4.1.1.23 | peg.2389 | -
UDPMurAc(oyl-L-Ala-D-gamma-Glu-L-Lys-D-Ala-D-Ala):undecaprenyl- | Undecaprenylphosphate + UDP-N-acetylmuramoyl-L-alanyl-D-glutamyl-6-carboxy-L-lysyl-D-alanyl- D-alanine <-> UMP + Undecaprenyl-diphospho-N-acetylmuramoyl-L-alanyl-D-glutamyl-meso-2-6-diaminopimeloyl-D-alanyl-D-alanine | cytosol | 2.7.8.13 | peg.4650 | -
ATP:nucleoside-phosphate phosphotransferase | ATP + UMP <-> ADP + UDP | cytosol | 2.7.4.4 | peg.3367 | -
UDPMurAc(oyl-L-Ala-D-gamma-Glu-L-Lys-D-Ala-D-Ala):undecaprenyl- | Undecaprenylphosphate + UDPMurAc(oyl-L-Ala-D-gamma-Glu-L-Lys-D-Ala-D-Ala) <-> UMP + MurAc(oyl-L-Ala-D-gamma-Glu-L-Lys-D-Ala-D-Ala)-diphospho- undecaprenol | cytosol | 2.7.8.13 | peg.4650 | -
TECA4S | H2O + 30 UDP-glucose + 30 UDP-N-acetyl-D-galactosamine <-> 30 UDP + 30 UMP + tcam | cytosol | - | INITIALGAPFILLING | -
UDP-N-acetylglucosamine-N-acetylmuramyl-(pentapeptide)pyrophosphoryl-undecaprenol N-acetylglucosamine transferase | UDP-N-acetylglucosamine + MurAc(oyl-L-Ala-D-gamma-Glu-L-Lys-D-Ala-D-Ala)-diphospho- undecaprenol <-> UDP + Undecaprenyl-diphospho-N-acetylmuramoyl-(N-acetylglucosamine)-L-alanyl-gamma-D-glutamyl-L-lysyl-D-alanyl-D-alanine | cytosol | 2.4.1.227 | peg.4647 | -
Undecaprenyl-diphospho-N-acetylmuramoyl-(N-acetylglucosamine)- | ATP + NH3 + Undecaprenyl-diphospho-N-acetylmuramoyl-(N-acetylglucosamine)-L-alanyl-gamma-D-glutamyl-L-lysyl-D-alanyl-D-alanine -> ADP + Phosphate + H+ + Undecaprenyl-diphospho-N-acetylmuramoyl-(N-acetylglucosamine)-L-alanyl-D-isoglutaminyl-L-lysyl-D-alanyl-D-alanine | cytosol | 6.3.1.2 | peg.4759 | -
UDP-N-acetylglucosamine-N-acetylmuramyl-(pentapeptide)pyrophosphoryl-undecaprenol N-acetylglucosamine transferase | UDP-N-acetylglucosamine + Undecaprenyl-diphospho-N-acetylmuramoyl-L-alanyl-D-glutamyl-meso-2-6-diaminopimeloyl-D-alanyl-D-alanine <-> UDP + Undecaprenyl-diphospho-N-acetylmuramoyl--N-acetylglucosamine-L-ala-D-glu-meso-2-6-diaminopimeloyl-D-ala-D-ala | cytosol | 2.4.1.227 | peg.4647 | -
Undecaprenyl-diphospho-N-acetylmuramoyl-(N-acetylglucosamine)- | ATP + NH3 + Undecaprenyl-diphospho-N-acetylmuramoyl--N-acetylglucosamine-L-ala-D-glu-meso-2-6-diaminopimeloyl-D-ala-D-ala -> ADP + Phosphate + H+ + Undecaprenyl-diphospho-N-acetylmuramoyl-(N-acetylglucosamine)-L-alanyl-D-glutaminyl-meso-2,6-diaminopimeloyl-D-alanyl-D-alanine | cytosol | 6.3.1.2 | peg.4759 | -
Phosphatidylglycerol synthase (n-C18:1) | Glycerol-3-phosphate + CDP-1,2-dioctadec-11-enoylglycerol <-> CMP + Phosphatidylglycerophosphate dioctadec-11-enoyl | cytosol | 2.7.8.5 | peg.2220 | -
phosphatidylglycerol phosphate phosphatase (n-C18:1) | H2O + Phosphatidylglycerophosphate dioctadec-11-enoyl -> Phosphate + H+ + Phosphatidylglycerol dioctadec-11-enoyl | cytosol | 3.1.3.27 | peg.1439 | -
Phospholipase A2 (phosphatidylglycerol, n-C18:1) (periplasm) | H2O + Phosphatidylglycerol dioctadec-11-enoyl <-> H+ + octadecenoate + 1-Acyl-sn-glycero-3-phosphoglycerol octadec-11-enoyl | cytosol | 3.1.1.4 | peg.812 | -
Phospholipase A2 (phosphatidate, n-C18:1) (periplasm) | H2O + 1,2-dioctadec-11-enoyl-sn-glycerol 3-phosphate <-> H+ + octadecenoate + 1-octadec-11-enoyl-sn-glycerol 3-phosphate | cytosol | 3.1.1.4 | peg.812 | -
Phospholipase A2 (phosphatidylethanolamine, n-C18:1) (periplasm) | H2O + phosphatidylethanolamine dioctadec-11-enoyl <-> H+ + L-2-Lysophosphatidylethanolamine + octadecenoate | cytosol | 3.1.1.4 | peg.812 | -
Lysophospholipase L1 (2-acylglycerophosphoethanolamine, n-C18:0) (periplasm) | H2O + H+ + L-2-Lysophosphatidylethanolamine -> Glycerophosphoethanolamine + ocdca | cytosol | 3.1.1.5 | peg.49 | -
Lysophospholipase L2 (2-acylglycerophosphoglycerol, n-C18:0) | H2O + 2-Acyl-sn-glycero-3-phosphoglycerol octadecanoyl <-> H+ + ocdca + Glycerophosphoglycerol | cytosol | 3.1.1.5 | peg.49 | -
Phospholipase A2 (phosphatidylethanolamine, n-C18:0) (periplasm) | H2O + phosphatidylethanolamine dioctadecanoyl <-> 3 H+ + ocdca + L-2-Lysophosphatidylethanolamine | cytosol | 3.1.1.4 | peg.812 | -
Lysophospholipase L2 (2-acylglycerophosphoglycerol, n-C14:0) | H2O + 2-Acyl-sn-glycero-3-phosphoglycerol tetradecanoyl <-> H+ + Glycerophosphoglycerol + Myristic acid | cytosol | 3.1.1.5 | peg.49 | -
Lysophospholipase L2 (2-acylglycerophosphoglycerol, n-C16:0) | H2O + 2-Acyl-sn-glycero-3-phosphoglycerol hexadecanoyl <-> H+ + Palmitate + Glycerophosphoglycerol | cytosol | 3.1.1.5 | peg.49 | -
Phospholipase A1 (phosphatidate, n-C16:0) (periplasm) | H2O + 1,2-dihexadecanoyl-sn-glycerol 3-phosphate <-> H+ + Palmitate + 2-hexadecanoyl-sn-glycerol 3-phosphate | cytosol | 3.1.1.32 | peg.812 | -
Tetradecanoate transport via proton symport | H+ [extracellular] + Myristic acid [extracellular] <-> H+ [cytosol] + Myristic acid [cytosol] | several | - | (peg.3115) or (peg.4660) | -
fatty-acid--CoA ligase (octadecenoate) | ATP + CoA + H+ + octadecenoate -> PPi + AMP + Octadecenoyl-CoA | cytosol | 6.2.1.3 | (peg.2178) or (peg.2397) or (peg.3244) or (peg.4101) or (peg.4702) or (peg.4987) | -
Phospholipase A1 (phosphatidylglycerol, n-C18:1) (periplasm) | H2O + Phosphatidylglycerol dioctadec-11-enoyl <-> H+ + octadecenoate + 2-Acyl-sn-glycero-3-phosphoglycerol octadec-11-enoyl | cytosol | 3.1.1.32 | peg.812 | -
Lysophospholipase L1 (2-acylglycerophosphotidate, n-C18:1) (periplasm) | H2O + 1-octadec-11-enoyl-sn-glycerol 3-phosphate <-> H+ + Glycerol-3-phosphate + octadecenoate | cytosol | 3.1.1.5 | peg.49 | -
Phosphatidylglycerol synthase (n-C14:0) | Glycerol-3-phosphate + CDP-1,2-ditetradecanoylglycerol <-> CMP + Phosphatidylglycerophosphate ditetradecanoyl | cytosol | 2.7.8.5 | peg.2220 | -
phosphatidylglycerol phosphate phosphatase (n-C14:0) | H2O + Phosphatidylglycerophosphate ditetradecanoyl -> Phosphate + H+ + Phosphatidylglycerol ditetradecanoyl | cytosol | 3.1.3.27 | peg.1439 | -
Lysophospholipase L1 (2-acylglycerophosphotidate, n-C14:1) (periplasm) | H2O + 1-tetradec-7-enoyl-sn-glycerol 3-phosphate <-> H+ + Glycerol-3-phosphate + tetradecenoate | cytosol | 3.1.1.5 | peg.49 | -
glycerol-3-phosphate acyltransferase (C16:1) | Glycerol-3-phosphate + Hexadecenoyl-ACP -> ACP + 1-hexadec-9-enoyl-sn-glycerol 3-phosphate | cytosol | 2.3.1.15 | (peg.1201 and peg.2104) or (peg.187) | -